One subsystem of Path2Models BMID000000141712, a genome-scale metabolic model of Enterococcus faecium (strain Aus0004): 7 reactions and 8 genes.
The model assigns no subsystems; reactions are grouped by the KEGG pathway of their KEGG reaction, so a group may be only a fragment of its pathway. Arrows are two-way because the pipeline did not curate directions.

1. L-Glutamate:ammonia ligase (ADP-forming), EC 6.3.1.2
   H(+) + L-glutamine zwitterion + ADP + phosphate <-> NH4(+) + ATP + L-glutamate  (intracellular)
   Genes: EFAU004_00692 or EFAU004_00858

2. glycine synthase, EC 1.4.4.2, 1.8.1.4, 2.1.2.10
   glycine + (6S)-5,6,7,8-tetrahydrofolate + NAD(+) <-> NADH(2-) + CO(2) + NH4(+) + (6R)-5,10-methylenetetrahydrofolate  (intracellular)
   Genes: EFAU004_00556

3. 5,10-Methylenetetrahydrofolate:glycine hydroxymethyltransferase, EC 2.1.2.1
   (6R)-5,10-methylenetetrahydrofolate + H2O + glycine <-> L-serine + (6S)-5,6,7,8-tetrahydrofolate  (intracellular)
   Genes: EFAU004_02299

4. L-Serine:glyoxylate aminotransferase, EC 2.6.1.45
   L-serine + glyoxylate <-> glycine + 3-hydroxypyruvate  (intracellular)
   Genes: EFAU004_02299

5. 1,2-Ethanediol:NAD+ oxidoreductase, EC 1.1.1.77
   H(+) + NADH(2-) + glycolaldehyde <-> ethylene glycol + NAD(+)  (intracellular)
   Genes: EFAU004_00251

6. ATP:(R)-glycerate 3-phosphotransferase, EC 2.7.1.31
   H(+) + 3-phospho-D-glycerate + ADP <-> D-glycerate + ATP  (intracellular)
   Genes: EFAU004_00629 or EFAU004_02821

7. 4-hydroxy-2-oxoglutarate glyoxylate-lyase (pyruvate-forming), EC 4.1.1.3, 4.1.2.14, 4.1.3.16
   pyruvate + glyoxylate <-> 4-hydroxy-2-oxoglutarate(2-)  (intracellular)
   Genes: EFAU004_00253

Genes: EFAU004_00692, EFAU004_00858, EFAU004_00629, EFAU004_02821, EFAU004_02299, EFAU004_00253, EFAU004_00251, EFAU004_00556

Subsystem: Glyoxylate and dicarboxylate metabolism